Biotin metabolism in Bifidobacterium reuteri
Subsystem of 983706.0 (lanl/friendlyNets), a genome-scale metabolic model of Bifidobacterium reuteri. It holds 4 reactions and 1 gene.
The model file names no subsystems; reactions are grouped by the subsystem or pathway that their identifiers have in BiGG, VMH, KEGG or MetaCyc, so a group may be only a fragment of its pathway.

1. Biotin:CoA ligase (AMP-forming), EC 6.2.1.11, 6.3.4.10, 6.3.4.11
   BIOT + ATP -> PPi + Biotinyl-5-AMP  (cytosol)
   Genes: WP_044090457.1

2. Biotinyl-5'-AMP:apo-[carboxylase] ligase (AMP-forming), EC 6.3.4.10, 6.3.4.11, 6.3.4.15
   Biotinyl-5-AMP + Apo-[carboxylase] <-> AMP + H+ + Holo-[carboxylase]  (cytosol)
   Genes: WP_044090457.1

3. S-Adenosyl-L-methionine:8-amino-7-oxononanoate aminotransferase, EC 2.6.1.62
   8-Amino-7-oxononanoate + S-Adenosyl-L-methionine -> 7-8-Diaminononanoate + S-Adenosyl-4-methylthio-2-oxobutanoate  (cytosol)

4. 7,8-Diaminononanoate:carbon-dioxide cyclo-ligase, EC 6.3.3.3
   ATP + CO2 + 7-8-Diaminononanoate -> ADP + Phosphate + 3 H+ + Dethiobiotin  (cytosol)